Fatty acid biosynthesis - Synechocystis sp. PCC 7338
KEGG pathway synh00061
Organism: Synechocystis sp. PCC 7338 (Prokaryotes > Bacteria > Cyanobacteriota > Synechocystis)
Derived from the reference map by orthology, which does not show that the pathway is active here.
Only part of this genome's gene assignments is listed here.
Class: Metabolism > Lipid metabolism

Fatty acid biosynthesis, elongation (module M00083, complete in this genome)
(1) Acetyl-[acyl-carrier protein] + Malonyl-[acyl-carrier protein] => Acetoacetyl-[acp]. Acetyl-[acyl-carrier protein] + Malonyl-[acyl-carrier protein] <=> Acetoacetyl-[acp] + CO2 + Acyl-carrier protein (R04355, EC 2.3.1.179). Catalysed by 3-oxoacyl-[acyl-carrier-protein] synthase II: fabF (HTZ78_10465).
(2) Acetoacetyl-[acp] <=> (3R)-3-Hydroxybutanoyl-[acyl-carrier protein]. Reaction R04533.
(3) (3R)-3-Hydroxybutanoyl-[acyl-carrier protein] <=> But-2-enoyl-[acyl-carrier protein]. (3R)-3-Hydroxybutanoyl-[acyl-carrier protein] <=> But-2-enoyl-[acyl-carrier protein] + H2O (R04428, EC 4.2.1.59). Catalysed by 3-hydroxyacyl-[acyl-carrier-protein] dehydratase: fabZ (HTZ78_13015).
(4) But-2-enoyl-[acyl-carrier protein] <=> Butyryl-[acp]. Butyryl-[acp] + NAD+ <=> But-2-enoyl-[acyl-carrier protein] + NADH + H+ (R04429, EC 1.3.1.9). Catalysed by enoyl-[acyl-carrier protein] reductase I: fabI (HTZ78_09240). Alternatively: Butyryl-[acp] + NADP+ <=> But-2-enoyl-[acyl-carrier protein] + NADPH + H+ (R04430, EC 1.3.1.10). Catalysed by enoyl-[acyl-carrier protein] reductase I: fabI.
(5) Butyryl-[acp] + Malonyl-[acyl-carrier protein] => 3-Oxohexanoyl-[acp]. Butyryl-[acp] + Malonyl-[acyl-carrier protein] <=> 3-Oxohexanoyl-[acp] + CO2 + Acyl-carrier protein (R04952, EC 2.3.1.179). Catalysed by 3-oxoacyl-[acyl-carrier-protein] synthase II: fabF.
(6) 3-Oxohexanoyl-[acp] <=> (3R)-3-Hydroxyhexanoyl-[acyl-carrier protein]. Reaction R04953.
(7) (3R)-3-Hydroxyhexanoyl-[acyl-carrier protein] <=> trans-Hex-2-enoyl-[acp]. (3R)-3-Hydroxyhexanoyl-[acyl-carrier protein] <=> trans-Hex-2-enoyl-[acp] + H2O (R04954, EC 4.2.1.59). Catalysed by 3-hydroxyacyl-[acyl-carrier-protein] dehydratase: fabZ.
(8) trans-Hex-2-enoyl-[acp] <=> Hexanoyl-[acp]. Hexanoyl-[acp] + NAD+ <=> trans-Hex-2-enoyl-[acp] + NADH + H+ (R04955, EC 1.3.1.9). Catalysed by enoyl-[acyl-carrier protein] reductase I: fabI. Alternatively: Hexanoyl-[acp] + NADP+ <=> trans-Hex-2-enoyl-[acp] + NADPH + H+ (R04956, EC 1.3.1.10). Catalysed by enoyl-[acyl-carrier protein] reductase I: fabI.
(9) Hexanoyl-[acp] + Malonyl-[acyl-carrier protein] => 3-Oxooctanoyl-[acp]. Hexanoyl-[acp] + Malonyl-[acyl-carrier protein] <=> 3-Oxooctanoyl-[acp] + CO2 + Acyl-carrier protein (R04957, EC 2.3.1.179). Catalysed by 3-oxoacyl-[acyl-carrier-protein] synthase II: fabF.
(10) 3-Oxooctanoyl-[acp] <=> (3R)-3-Hydroxyoctanoyl-[acyl-carrier protein]. Reaction R04536.
(11) (3R)-3-Hydroxyoctanoyl-[acyl-carrier protein] <=> trans-Oct-2-enoyl-[acp]. (3R)-3-Hydroxyoctanoyl-[acyl-carrier protein] <=> trans-Oct-2-enoyl-[acp] + H2O (R04537, EC 4.2.1.59). Catalysed by 3-hydroxyacyl-[acyl-carrier-protein] dehydratase: fabZ.
(12) trans-Oct-2-enoyl-[acp] <=> Octanoyl-[acp]. Octanoyl-[acp] + NAD+ <=> trans-Oct-2-enoyl-[acp] + NADH + H+ (R04958, EC 1.3.1.9). Catalysed by enoyl-[acyl-carrier protein] reductase I: fabI. Alternatively: Octanoyl-[acp] + NADP+ <=> trans-Oct-2-enoyl-[acp] + NADPH + H+ (R04959, EC 1.3.1.10). Catalysed by enoyl-[acyl-carrier protein] reductase I: fabI.
(13) Octanoyl-[acp] + Malonyl-[acyl-carrier protein] => 3-Oxodecanoyl-[acp]. Octanoyl-[acp] + Malonyl-[acyl-carrier protein] <=> 3-Oxodecanoyl-[acp] + CO2 + Acyl-carrier protein (R04960, EC 2.3.1.179). Catalysed by 3-oxoacyl-[acyl-carrier-protein] synthase II: fabF.
(14) 3-Oxodecanoyl-[acp] <=> (3R)-3-Hydroxydecanoyl-[acyl-carrier protein]. Reaction R04534.
(15) (3R)-3-Hydroxydecanoyl-[acyl-carrier protein] <=> trans-Dec-2-enoyl-[acp]. (3R)-3-Hydroxydecanoyl-[acyl-carrier protein] <=> trans-Dec-2-enoyl-[acp] + H2O (R04535, EC 4.2.1.59). Catalysed by 3-hydroxyacyl-[acyl-carrier-protein] dehydratase: fabZ.
(16) trans-Dec-2-enoyl-[acp] <=> Decanoyl-[acp]. Decanoyl-[acp] + NAD+ <=> trans-Dec-2-enoyl-[acp] + NADH + H+ (R04961, EC 1.3.1.9). Catalysed by enoyl-[acyl-carrier protein] reductase I: fabI. Alternatively: Decanoyl-[acp] + NADP+ <=> trans-Dec-2-enoyl-[acp] + NADPH + H+ (R04962, EC 1.3.1.10). Catalysed by enoyl-[acyl-carrier protein] reductase I: fabI.
(17) Decanoyl-[acp] + Malonyl-[acyl-carrier protein] => 3-Oxododecanoyl-[acp]. Decanoyl-[acp] + Malonyl-[acyl-carrier protein] <=> 3-Oxododecanoyl-[acp] + CO2 + Acyl-carrier protein (R04963, EC 2.3.1.179). Catalysed by 3-oxoacyl-[acyl-carrier-protein] synthase II: fabF.
(18) 3-Oxododecanoyl-[acp] <=> (3R)-3-Hydroxydodecanoyl-[acyl-carrier protein]. Reaction R04964.
(19) (3R)-3-Hydroxydodecanoyl-[acyl-carrier protein] <=> trans-Dodec-2-enoyl-[acp]. (3R)-3-Hydroxydodecanoyl-[acyl-carrier protein] <=> trans-Dodec-2-enoyl-[acp] + H2O (R04965, EC 4.2.1.59). Catalysed by 3-hydroxyacyl-[acyl-carrier-protein] dehydratase: fabZ.
(20) trans-Dodec-2-enoyl-[acp] <=> Dodecanoyl-[acyl-carrier protein]. Dodecanoyl-[acyl-carrier protein] + NAD+ <=> trans-Dodec-2-enoyl-[acp] + NADH + H+ (R04724, EC 1.3.1.9). Catalysed by enoyl-[acyl-carrier protein] reductase I: fabI. Alternatively: Dodecanoyl-[acyl-carrier protein] + NADP+ <=> trans-Dodec-2-enoyl-[acp] + NADPH + H+ (R04725, EC 1.3.1.10). Catalysed by enoyl-[acyl-carrier protein] reductase I: fabI.
(21) Dodecanoyl-[acyl-carrier protein] + Malonyl-[acyl-carrier protein] => 3-Oxotetradecanoyl-[acp]. Dodecanoyl-[acyl-carrier protein] + Malonyl-[acyl-carrier protein] <=> 3-Oxotetradecanoyl-[acp] + CO2 + Acyl-carrier protein (R04726, EC 2.3.1.179). Catalysed by 3-oxoacyl-[acyl-carrier-protein] synthase II: fabF.
(22) 3-Oxotetradecanoyl-[acp] <=> (3R)-3-Hydroxytetradecanoyl-[acyl-carrier protein]. Reaction R04566.
(23) (3R)-3-Hydroxytetradecanoyl-[acyl-carrier protein] <=> trans-Tetradec-2-enoyl-[acp]. (3R)-3-Hydroxytetradecanoyl-[acyl-carrier protein] <=> trans-Tetradec-2-enoyl-[acp] + H2O (R04568, EC 4.2.1.59). Catalysed by 3-hydroxyacyl-[acyl-carrier-protein] dehydratase: fabZ.
(24) trans-Tetradec-2-enoyl-[acp] <=> Tetradecanoyl-[acp]. Tetradecanoyl-[acp] + NAD+ <=> trans-Tetradec-2-enoyl-[acp] + NADH + H+ (R04966, EC 1.3.1.9). Catalysed by enoyl-[acyl-carrier protein] reductase I: fabI. Alternatively: Tetradecanoyl-[acp] + NADP+ <=> trans-Tetradec-2-enoyl-[acp] + NADPH + H+ (R04967, EC 1.3.1.10). Catalysed by enoyl-[acyl-carrier protein] reductase I: fabI.
(25) Tetradecanoyl-[acp] + Malonyl-[acyl-carrier protein] => 3-Oxohexadecanoyl-[acp]. Tetradecanoyl-[acp] + Malonyl-[acyl-carrier protein] <=> 3-Oxohexadecanoyl-[acp] + CO2 + Acyl-carrier protein (R04968, EC 2.3.1.179). Catalysed by 3-oxoacyl-[acyl-carrier-protein] synthase II: fabF.
(26) 3-Oxohexadecanoyl-[acp] <=> (3R)-3-Hydroxypalmitoyl-[acyl-carrier protein]. Reaction R04543.
(27) (3R)-3-Hydroxypalmitoyl-[acyl-carrier protein] <=> trans-Hexadec-2-enoyl-[acp]. (3R)-3-Hydroxypalmitoyl-[acyl-carrier protein] <=> trans-Hexadec-2-enoyl-[acp] + H2O (R04544, EC 4.2.1.59). Catalysed by 3-hydroxyacyl-[acyl-carrier-protein] dehydratase: fabZ.
(28) trans-Hexadec-2-enoyl-[acp] <=> Hexadecanoyl-[acp]. Hexadecanoyl-[acp] + NAD+ <=> trans-Hexadec-2-enoyl-[acp] + NADH + H+ (R04969, EC 1.3.1.9). Catalysed by enoyl-[acyl-carrier protein] reductase I: fabI. Alternatively: Hexadecanoyl-[acp] + NADP+ <=> trans-Hexadec-2-enoyl-[acp] + NADPH + H+ (R04970, EC 1.3.1.10). Catalysed by enoyl-[acyl-carrier protein] reductase I: fabI.

Fatty acid biosynthesis, initiation (module M00082, partly present)
(1) Acetyl-CoA <=> Malonyl-CoA. ATP + Acetyl-CoA + HCO3- <=> ADP + Orthophosphate + Malonyl-CoA (R00742, EC 6.4.1.2). Catalysed by acetyl-CoA carboxylase, biotin carboxylase subunit: accC (HTZ78_10320); acetyl-CoA carboxylase carboxyl transferase subunit alpha: accA (HTZ78_06885); acetyl-CoA carboxylase carboxyl transferase subunit beta: accD (HTZ78_07830); acetyl-CoA carboxylase biotin carboxyl carrier protein: accB (HTZ78_07155).
(2) Malonyl-CoA => Malonyl-[acyl-carrier protein]. Malonyl-CoA + Acyl-carrier protein <=> CoA + Malonyl-[acyl-carrier protein] (R01626, EC 2.3.1.39). Catalysed by [acyl-carrier-protein] S-malonyltransferase: fabD (HTZ78_01500).
(3) From the substrate of step 1: Acetyl-CoA => Acetyl-[acyl-carrier protein]. Reaction R01624.
(4) Acetyl-[acyl-carrier protein] + Malonyl-[acyl-carrier protein] => Acetoacetyl-[acp]. Reaction R04355 (fabF), as in step 1 of module M00083.

Further reactions
- Acyl-[acyl-carrier protein] + Malonyl-[acyl-carrier protein] => 3-Oxoacyl-[acyl-carrier protein]. Acyl-[acyl-carrier protein] + Malonyl-[acyl-carrier protein] <=> 3-Oxoacyl-[acyl-carrier protein] + CO2 + Acyl-carrier protein (R02768, EC 2.3.1.179). Catalysed by 3-oxoacyl-[acyl-carrier-protein] synthase II: fabF.
- (3R)-3-Hydroxyacyl-[acyl-carrier protein] <=> trans-2,3-Dehydroacyl-[acyl-carrier protein]. (3R)-3-Hydroxyacyl-[acyl-carrier protein] <=> trans-2,3-Dehydroacyl-[acyl-carrier protein] + H2O (R10208, EC 4.2.1.59). Catalysed by 3-hydroxyacyl-[acyl-carrier-protein] dehydratase: fabZ.
- trans-2,3-Dehydroacyl-[acyl-carrier protein] <=> Acyl-[acyl-carrier protein]. Acyl-[acyl-carrier protein] + NAD+ <=> trans-2,3-Dehydroacyl-[acyl-carrier protein] + NADH + H+ (R01403, EC 1.3.1.9). Catalysed by enoyl-[acyl-carrier protein] reductase I: fabI.
- trans-2,3-Dehydroacyl-[acyl-carrier protein] <=> Acyl-[acyl-carrier protein]. Acyl-[acyl-carrier protein] + NADP+ <=> trans-2,3-Dehydroacyl-[acyl-carrier protein] + NADPH + H+ (R01404, EC 1.3.1.10). Catalysed by enoyl-[acyl-carrier protein] reductase I: fabI.
- Hexadecanoyl-[acp] + Malonyl-[acyl-carrier protein] => 3-Oxostearoyl-[acp]. Hexadecanoyl-[acp] + Malonyl-[acyl-carrier protein] <=> 3-Oxostearoyl-[acp] + Acyl-carrier protein + CO2 (R07762, EC 2.3.1.179). Catalysed by 3-oxoacyl-[acyl-carrier-protein] synthase II: fabF.
- (3R)-3-Hydroxyoctadecanoyl-[acyl-carrier protein] <=> (2E)-Octadecenoyl-[acp]. (3R)-3-Hydroxyoctadecanoyl-[acyl-carrier protein] <=> (2E)-Octadecenoyl-[acp] + H2O (R07764, EC 2.3.1.-, 4.2.1.-). Catalysed by 3-hydroxyacyl-[acyl-carrier-protein] dehydratase: fabZ.
- (2E)-Octadecenoyl-[acp] <=> Octadecanoyl-[acyl-carrier protein]. (2E)-Octadecenoyl-[acp] + NADH + H+ <=> Octadecanoyl-[acyl-carrier protein] + NAD+ (R07765, EC 1.3.1.9). Catalysed by enoyl-[acyl-carrier protein] reductase I: fabI.

Modules complete in this genome
- Fatty acid biosynthesis, elongation (M00083)
